Nicotinate and nicotinamide metabolism in Tropheryma whipplei str. Twist
Subsystem of Tropheryma whipplei str. Twist (ModelSEED/ProjectNotebooks), a genome-scale metabolic model of Tropheryma whipplei str. Twist. It holds 11 reactions and 7 genes.
The model file names no subsystems; reactions are grouped by the subsystem or pathway that their identifiers have in BiGG, VMH, KEGG or MetaCyc, so a group may be only a fragment of its pathway.

1. L-aspartate:NADP+ oxidoreductase (deaminating), EC 1.4.1.21
   NADP + L-Aspartate -> NADPH + Iminoaspartate + 2 H+  (cytosol)
   Genes: GAP

2. quinolinate synthase, EC 2.5.1.72
   Iminoaspartate + Glycerone-phosphate -> Quinolinate + 2 H2O + H+ + Phosphate  (cytosol)
   Genes: GAP

3. Nicotinate-nucleotide:pyrophosphate phosphoribosyltransferase, EC 2.4.2.19
   PRPP + Quinolinate + 2 H+ -> Nicotinate ribonucleotide + PPi + CO2  (cytosol)
   Genes: GAP

4. Nicotinate D-ribonucleotide:pyrophosphate phosphoribosyltransferase, EC 2.4.2.11
   Nicotinate ribonucleotide + PPi <-> PRPP + Niacin + H+  (cytosol)
   Genes: peg_623

5. Nicotinate D-ribonucleoside:orthophosphate ribosyltransferase, EC 2.4.2.1
   Nicotinate D-ribonucleoside + Phosphate <-> Ribose 1-phosphate + Niacin  (cytosol)
   Genes: peg_18

6. N-Ribosylnicotinamide:orthophosphate ribosyltransferase, EC 2.4.2.1
   N-Ribosylnicotinamide + Phosphate <-> Nicotinamide + Ribose 1-phosphate  (cytosol)
   Genes: peg_18

7. Nicotinamide amidohydrolase, EC 3.5.1.19, 3.5.1.4
   Nicotinamide + H2O -> NH3 + Niacin  (cytosol)
   Genes: peg_692

8. ATP:nicotinamide-nucleotide adenylyltransferase, EC 2.7.7.1, 2.7.7.18
   ATP + Nicotinate ribonucleotide <-> Deamido-NAD + PPi  (cytosol)
   Genes: peg_469

9. Deamino-NAD+:ammonia ligase (AMP-forming), EC 6.3.1.5, 6.3.5.1
   ATP + Deamido-NAD + NH3 -> NAD + AMP + PPi  (cytosol)
   Genes: peg_405

10. ATP:nicotinamide-nucleotide adenylyltransferase, EC 2.7.7.1, 2.7.7.18
   ATP + Nicotinamide ribonucleotide <-> NAD + PPi  (cytosol)
   Genes: peg_469

11. ATP:NAD+ 2'-phosphotransferase, EC 2.7.1.23
   NAD + ATP <-> ADP + NADP  (cytosol)
   Genes: peg_103

Genes: GAP, peg_692, peg_18, peg_623, peg_469, peg_405, peg_103